Generated by homology with MetaCyc database (JunGeng/Microbiota-D3): L-proline biosynthesis I
Organism: Ruminococcus champanellensis 18P13 = JCM 17042
3 reactions and 3 genes.

- ATP + L-glutamate -> ADP + gamma-L-glutamyl 5-phosphate in the system. glutamate 5-kinase;gamma-glutamyl kinase (EC 2.7.2.11), encoded by proB [WP_081460072.1]. Rhea 14878; KEGG R00239.
- gamma-L-glutamyl 5-phosphate + NADPH + H+ -> L-glutamate-5-semialdehyde + NADP+ + phosphate in the system. glutamate-5-semialdehyde dehydrogenase;gamma-glutamyl phosphate reductase (EC 1.2.1.41), encoded by RUM_RS00075 [WP_015557210.1]. Rhea 19543; KEGG R03313.
- (S)-1-pyrroline-5-carboxylate + NADH-P-OR-NOP + 2 H+ -> NAD(P)+ + L-proline in the system. pyrroline-5-carboxylate reductase;PCA reductase (EC 1.5.1.2), encoded by WP_041326709.1. Rhea 14107; KEGG R01248, R01251.